Exchange/demand reaction in Homo sapiens (part 1 of 2)
Subsystem of Recon3D (draeger-lab/ModelPolisher), a genome-scale metabolic model of Homo sapiens. It holds 1787 reactions and 3 genes.

1. Generic Human Biomass Reaction
   20.6508 Water [cytosol] + 20.7045 Adenosine Triphosphate [cytosol] + 0.385872 L-Glutamate [cytosol] + 0.352607 L-Aspartate [cytosol] + 0.036117 Guanosine-5'-Triphosphate [cytosol] + 0.505626 L-Alanine [cytosol] + 0.279425 L-Asparagine [cytosol] + 0.046571 L-Cysteine [cytosol] + 0.325996 L-Glutamine [cytosol] + 0.538891 Glycine [cytosol] + 0.392525 L-Serine [cytosol] + 0.31269 L-Threonine [cytosol] + 0.592114 L-Lysine [cytosol] + 0.35926 L-Arginine [cytosol] + 0.153018 L-Methionine [cytosol] + 0.023315 1-Phosphatidyl-1D-Myo-Inositol [cytosol] + 0.039036 Cytidine-5'-Triphosphate [cytosol] + 0.154463 Phosphatidylcholine [cytosol] + 0.055374 Phosphatidylethanolamine [cytosol] + 0.020401 Cholesterol [cytosol] + 0.002914 Phosphatidylglycerol [cytosol] + 0.011658 Cardiolipin [cytosol] + 0.009898 Deoxyguanosine-5'-Triphosphate [nucleus] + 0.009442 Deoxycytidine-5'-Triphosphate [nucleus] + 0.013183 Deoxyadenosine Triphosphate [nucleus] + 0.053446 Uridine-5'-TrIphosphate [cytosol] + 0.013091 Deoxythymidine-5'-Triphosphate [nucleus] + 0.275194 D-Glucose 6-Phosphate [cytosol] + 0.126406 L-Histidine [cytosol] + 0.159671 L-Tyrosine [cytosol] + 0.286078 L-Isoleucine [cytosol] + 0.545544 L-Leucine [cytosol] + 0.013306 L-Tryptophan [cytosol] + 0.259466 L-Phenylalanine [cytosol] + 0.412484 L-Proline [cytosol] + 0.005829 Phosphatidylserine [cytosol] + 0.017486 Sphingomyelin [cytosol] + 0.352607 L-Valine [cytosol] => 20.6508 Proton [cytosol] + 20.6508 Adenosine Diphosphate [cytosol] + 20.6508 Orthophosphate [cytosol]

2. Biomass maintenance reaction without replication precursors
   20.6508 Water + 20.7045 Adenosine Triphosphate + 0.38587 L-Glutamate + 0.35261 L-Aspartate + 0.036117 Guanosine-5'-Triphosphate + 0.50563 L-Alanine + 0.27942 L-Asparagine + 0.046571 L-Cysteine + 0.326 L-Glutamine + 0.53889 Glycine + 0.39253 L-Serine + 0.31269 L-Threonine + 0.59211 L-Lysine + 0.35926 L-Arginine + 0.15302 L-Methionine + 0.023315 1-Phosphatidyl-1D-Myo-Inositol + 0.039036 Cytidine-5'-Triphosphate + 0.15446 Phosphatidylcholine + 0.055374 Phosphatidylethanolamine + 0.020401 Cholesterol + 0.002914 Phosphatidylglycerol + 0.011658 Cardiolipin + 0.053446 Uridine-5'-TrIphosphate + 0.27519 D-Glucose 6-Phosphate + 0.12641 L-Histidine + 0.15967 L-Tyrosine + 0.28608 L-Isoleucine + 0.54554 L-Leucine + 0.013306 L-Tryptophan + 0.25947 L-Phenylalanine + 0.41248 L-Proline + 0.005829 Phosphatidylserine + 0.017486 Sphingomyelin + 0.35261 L-Valine => 20.6508 Proton + 20.6508 Adenosine Diphosphate + 20.6508 Orthophosphate  (cytosol)

3. Biomass maintenance reaction without replication, transcription, and translation precursors
   20.6508 Water + 20.7045 Adenosine Triphosphate + 0.023315 1-Phosphatidyl-1D-Myo-Inositol + 0.15446 Phosphatidylcholine + 0.055374 Phosphatidylethanolamine + 0.020401 Cholesterol + 0.002914 Phosphatidylglycerol + 0.011658 Cardiolipin + 0.27519 D-Glucose 6-Phosphate + 0.005829 Phosphatidylserine + 0.017486 Sphingomyelin => 20.6508 Proton + 20.6508 Adenosine Diphosphate + 20.6508 Orthophosphate  (cytosol)

4. Transport of Myo-Inositol 1-Phosphate, Proton Symport
   Proton [extracellular space] + 1D-Myo-Inositol 1-Phosphate [extracellular space] <=> Proton [cytosol] + 1D-Myo-Inositol 1-Phosphate [cytosol]
   Evidence: PMID 8145081
   Note: These results demonstrate the inhibitory influence of IP3-IP6 on the uptake and transport of Fe and Zn and suport the usefulnes of the Caco-2 human cel line as an apropriate model for evaluating the efects of specifc dietary factors on trace metal bioavailabilty.

5. Demand for ATP, Cytosolic
   Water + Adenosine Triphosphate => Proton + Adenosine Diphosphate + Orthophosphate  (cytosol)

6. Alkaline Ceramidase 1 (Acer1) Or Alkaline Ceramidase 3 (Acer3)
   Water + Dihydroceramide => Sphinganine + R Total  (endoplasmic reticulum)
   Genes: ACER1 or ACER3

7. Alkaline Ceramidase 2 (Acer2) Or Alkaline Ceramidase 3 (Acer3)
   Water + N-Acylsphingosine => R Total + Sphingosine  (Golgi apparatus)
   Genes: ACER2 or ACER3

Boundary reactions, nucleus, leaves the system: 13-Cis-Oxo-Retinoic Acid; 13-Cis-Retinoate; Deoxyadenosine Triphosphate; Deoxycytidine-5'-Triphosphate; Deoxyguanosine-5'-Triphosphate; Deoxythymidine-5'-Triphosphate; 4 Hydroxy Retinoic Acid; 4-Oxo-13-Cis-Retinoate; Calcitriol; 4-Aminobutanoate; Iinosine-5'-Triphosphate; (2S,3R)-2-Azaniumyl-3-Hydroxyoctadecyl Phosphate; Sphingosine 1-Phosphate; Ganglioside Gm1; Gda1 Hs; 1-Phosphatidyl-1D-Myo-Inositol 3,5-Bisphosphate; All-Trans-Retinoate; 15S-Hydroperoxyeicosatetraenoate; Biotin.

Boundary reactions, lysosome, leaves the system: Protein Asparagine; Protein-Linked Serine Or Threonine Residue (O-Glycosylation Site); Protein-Linked Serine Residue (Glycosaminoglycan Attachment Site); Gd3.

Boundary reactions, cytosol, leaves the system: Alpha-Tocotrienol; Beta-Tocopherol; 2-Keto-3-Deoxy-D-Glycero-D-Galactononic Acid; Melanin; Spermine; (+)-Gama-Tocopherol; Taurine; L-Cystine; Anthranilate; Folate; Nicotinamide; (R)-Pantothenate; L-Ascorbate; Potassium; Phosphatidylethanolamine; Adenosine-5'-Diphosphate-D-Ribose 2-Phosphate; 2-Oxoglutarate; Band Membrane Protein (Methylated, Universal, Erythrocyte -> 2.1,3,4.1); Formate; 1D-Myo-Inositol 1,3,4,5-Tetrakisphosphate; 1D-Myo-Inositol 1,3,4-Trisphosphate; 1D-Myo-Inositol 1,4,5-Trisphosphate; (1R,2R,3R,4R,5R,6S)-2,3,5,6-Tetrahydroxy-4-(Phosphonatooxy)Cyclohexyl Phosphate; Phosphatidylcholine; Menaquinone-10; Menaquinone-11; Menaquinone-7; Menaquinone-8; Menaquinone-9; D-Galactosamine; N-Acetylmethionine; Myelin Sheath; Nitrite; Tachysterol 3; 6-Hydroxydopamine-Quinone; Phytosphingosine-1-Phosphate; Phosphocreatine; Sodium; 2-Hydroxyhexadecanal; 12-Dehydrocholic acid; 12-Oxodeoxycholic acid; 12oxo-3alpha,7alpha-Dihydroxy-5beta-cholan-24-oic acid; 3-Dehydrochenodeoxychollyc acid; 7oxo-3alpha-hydroxy-5beta-cholan-24-oic acid; 3-Dehydrocholic acid; 3oxo-7alpha,12alpha-Dihydroxy-5beta-cholan-24-oic acid; 3-dehydro-Deoxycholate; 3-dehydro-Lithocholate; 7-Dehydrochenodeoxycholic acid; 7oxo-3alpha-hydroxy-5beta-cholan-24-oic acid; 7-Dehydrocholic acid; 7-Oxodeoxycholic acid; 7oxo-3alpha,12alpha-Dihydroxy-5beta-cholan-24-oic acid; Cholic acid-24glucuronide, CA-24G; Cholic acid 3-sulfate; Chenodeoxycholic acid-24glucuronide, CDCA-24G; Chenodeoxycholic acid-3glucuronide, CDCA-3G; Coprostanol; Deoxycholic acid-24glucuronide, CDA-24G; Deoxycholic acid-3glucuronide, CDA-3G; Deoxycholic acid 3-sulfate; Glycocholic acid 3-sulfate; Glycochenodeoxycholic acid 3-sulfate; Glycodeoxycholic acid 3-sulfate; Glycoursodeoxycholic acid 3-sulfate; Hyocholic acid-24glucuronide, HCA-24G; Hyocholic acid-6glucuronide, HCA-6G; Hyodeoxycholic acid-24glucuronide, HDCA-24G; Hyodeoxycholic acid-6glucuronide, HDCA-6G; Hyocholic acid; gamma-Muricholate; Isochenodeoxycholic acid; 3beta,7alpha-Dihydroxy-5beta-cholanic acid; Isochenodeoxycholic acid; 3beta,7alpha,12alpha-Trihydroxy-5beta-cholanic acid; Lithocholic acid-24glucuronide, CDCA-24G; Lithocholic acid-3glucuronide, CDCA-3G; Lithocholic acid 3-sulfate; Taurocholic acid 3-sulfate; Taurochenodeoxycholic acid 3-sulfate; Taurodeoxycholic acid 3-sulfate; Taurohyocholic acid; N-(3alpha,6alpha,7alpha-Trihydroxy-5beta-cholan-24-oyl)taurine; Tauroursodeoxycholic acid 3-sulfate; Ursocholic acid; 3alpha,7beta,12alpha-Trihydroxy-5beta-cholan-24-oic acid; 3alpha,7beta,12alpha-Trihydroxy-5beta-cholanic acid; 7beta-Hydroxyisocholic acid; 7-Epicholic acid; Ursodeoxycholic acid 3-sulfate; 5-S-Glutathionyl-L-Dopa; 5-S-Cysteinyldopa; 4-S-Glutathionyl-5,6-Dihydroxyindoline; 5,6-Indolequinone-2-Carboxylate; Indole-5,6-Quinone; 5-S-Cysteinyldopamine; 5-S-Glutathionyl-Dopamine; Dopaminochrome; 4-Aminobutanoate; Dopamine; Serotonin; Adrenaline; Acetylcholine; Histamine; Kynurenic Acid; Norepinephrine; Tyramine; L-Kynurenine.

Boundary reactions, Golgi apparatus, leaves the system: Core 5; Core 7; Core 8; Disialyl-T Antigen; GlcNac-Alpha-1,4-Core 2; ((N-Acetyl-D-Glucosaminyl)5-(Alpha-D-Mannosyl)2-Beta-D-Mannosyl-Diacetylchitobiosyl)-L-Asparagine (Protein); Sialyl-Tn Antigen; T-Antigen (Core 1); Gd3; Potassium; Sodium.

Boundary reactions, mitochondrion, leaves the system: Deoxyadenosine Triphosphate; Deoxycytidine-5'-Triphosphate; Deoxyguanosine-5'-Triphosphate; Deoxythymidine-5'-Triphosphate; Trans-4-Hydroxy-L-Proline; Gd3; Thiamin; Cob(Ii)Alamin; 1-Alpha,24R,25-Trihydroxyvitamin D2; Biotin.

Boundary reactions, endoplasmic reticulum, leaves the system: Deacylated-(Phosphoethanolaminyl-Dimannosyl),(Phosphoethanolaminyl)-Mannosyl-Glucosaminyl-Acylphosphatidylinositol; Deacylated-Glycophosphatidylinositol (Gpi)-Anchored Protein; Ethanolamine Phosphate; Glycophosphatidylinositol (Gpi) Signal Sequence (C-Terminal Peptide); M3Gacpail Prot Heparan Sulfate; ({[(mannosyl),(phosphoethanolaminyl)]-dimannosyl},{phosphoethanolaminyl})-mannosyl-glucosaminyl-acylphosphatidylinositol-Protein (M4B); 5(S)-Hydroperoxyeicosatetraenoic Acid; Phosphatidylethanolamine; Palmitoyl Coenzyme A (N-C16:0 Coenzyme A); Sodium; 15S-Hydroperoxyeicosatetraenoate.

Boundary reactions, extracellular space, both ways: 10-Formyltetrahydrofolate; 10-Formyltetrahydrofolate-[Glu](5); 10-Formyltetrahydrofolate-[Glu](6); 10-Formyltetrahydrofolate-[Glu](7); Fatty Acid 11-Cis-Retinol; 13-Cis-Retinoyl Glucuronide; 1 Acyl Phosphoglycerol; 24R,25-Dihyoxyvitamin D2; (24R)-24,25-Dihydroxycalciol; 2-Hydroxy-4-Nitrophenolate; 25-Hydroxyvitamin D2; Calcidiol; 2-Hydroxybutyrate; 2-Methylcitrate; 3,4-Dihydroxyphenylethyleneglycol; L-Dopa; 3,5-Cyclic Guanosine Monophosphate; (S)-3-Aminoisobutyric Acid; D-3-Amino-Isobutanoate; 3-Methylimidazoleacetic Acid; 4-Hydroxy Debrisoquine; 4-Hydroxyphenylacetate; 4-Methylpentanal; 4-Hydroxy Tolbutamide; 4-Nitrophenolate; 4-Nitrophenyl Sulfate; 4-Pyridoxate; 17Beta-Hydroxy-5Alpha-Androstan-3-One; 5Alpha-Dihydrotestosterone Glucuronide; 5Alpha-Dihydrotestosterone Sulfate; Pentaglutamyl Folate (Dhf); 5-Formyltetrahydrofolate; 5-Hydroxy Omeprazole; 5-Hydroxy-L-Tryptophan; 5-Methyltetrahydrofolate; Pentaglutamyl Folate (Thf); Hexaglutamyl Folate (Dhf); 6-Beta-Hydroxy Testosterone; Hexaglutamyl Folate (Thf); Heptaglutamyl Folate (Dhf); Heptaglutamyl Folate (Thf); Fatty Acid 9-Cis-Retinol; L-Arabinitol; Acetone; Type Iiia Glycolipid; Type Iiiab; Acetylcholine; Sialyl-(1,3)-Sialyl-(2,6)-Galactosylgloboside; Salyl-(2,3)-Sialyl-(2,6)-Galactosylgloboside; 3',8'-LD1; Disialyl-Galactosylgloboside; Vi3Neuac-Nlc6Cer; Adenosine Diphosphate; Adenosine-5'-Diphosphate-D-Ribose 2-Phosphate; Adrenic Acid; Adrenaline; Aflatoxin B1; 3Alpha-Hydroxy-5Beta-Androstan-17-One 3-Glucosiduronic Acid; 1-Alkyl 2-Lysoglycerol 3-Phosphocholine; Beta-Alanine; D-Alanine; Aldosterone; Adenosine Monophosphate; Androsterone; Androsterone 3-Glucosiduronic Acid; Antipyrine; Alpha-Pinene Oxide; (+)-Alpha-Pinene; (20S)-20-Hydroxypregn-4-En-3-One; Aquacob(III)Alamin; Arachidic Acid; Arachidonate; L-Ascorbate; D-Aspartate; Adenosine Triphosphate; (+)-Alpha-Tocopherol; Alpha-Tocotrienol; (R)-3-Hydroxybutyrate; Bis(Beta-Glucosyluronate)Bilirubin; Mono(Glucosyluronic Acid)Bilirubin; Bilirubin; Biocytin; Beta-Tocopherol; 3,5-Cyclic Adenosine Monophosphate; Beta-Carotene; (-)-Trans-Carveol; Choline; Cholate; Cholesterol; Chitin; Docosapentaenoic Acid; Cytidine 5'-Monophosphate; Carbon Monoxide; Coumarin; Creatine; Ceramide 1-Phosphate; L-Carnitine; Cortisol; Corticosterone; Cervonic Acid, C22:6 N-3; Chondroitin Sulfate A (GalNac4S-Glca) Proteoglycan; Chondroitin Sulfate B / Dermatan Sulfate (Idoa2S-GalNac4S) Proteoglycan; Chondroitin Sulfate C (GalNac6S-Glca) Proteoglycan; Chondroitin Sulfate D (GlcNac6S-Glca2S) Proteoglycan; Chondroitin Sulfate E (GalNac4,6Dis-Glca) Proteoglycan; Hydrogen Cyanide; Diglyceride; (4Z,7Z,10Z,13Z,16Z)-Docosa-4,7,10,13,16-Pentaenoic Acid; Debrisoquine; Glycochenodeoxycholate; Dehydroascorbide; 3Beta-Hydroxyandrost-5-En-17-One 3-Sulfate; 7,8-Dihydrofolate; Digalactosylceramidesulfate; Dihomo-Gamma-Linolenate; Demethylated Antipyrine; 2,6 Dimethylheptanoyl Carnitine; Dopamine; Dopamine 3-O-Sulfate; Aflatoxin B1 Exo-8,9-Epoxide; Ebastine; Hydroxylated Ebastine; Omega-3-Arachidonic Acid; (9E)-Octadecenoic Acid; Estradiol; 17Beta-Estradiol 3-Glucosiduronic Acid; 16-Glucuronide-Estriol; Estrone 3-Glucosiduronic Acid; Estrone 3-Sulfate; Iii3Fuc-Nlc6Cer; Lea Glycolipid; (Gal)2 (GalNac)1 (Glc)1 (GlcNac)1 (LFuc)2 (Cer)1; Iv3-A-Neuac,Iii3-A-Fuc-Nlc4Cer; Iv3-A-Neu5Ac,Iii4-A-Fuc-Lc4Cer; Ley Glycolipid; V3Fuc,Iii3Fuc-Nlc6Cer; (Gal)4 (Glc)1 (GlcNac)3 (LFuc)3 (Cer)1; (Gal)3 (Glc)1 (GlcNac)2 (LFuc)3 (Cer)1; Leb Glycolipid; Lacto-N-Fucopentaosyl Iii Ceramide; (Gal)3 (Glc)1 (GlcNac)1 (LFuc)2 (Cer)1; Fucosyl Galactosylgloboside; L-Fucose; Gal-GlcNac-Gal Globoside; (Gal)3 (Glc)1 (GlcNac)1 (LFuc)1 (Cer)1; (Gal)4 (Glc)1 (GlcNac)2 (LFuc)1 (Cer)1; (Gal)6 (Glc)1 (GlcNac)3 (LFuc)2 (Cer)1; Gal-Gal-Gal-Gal-Gal-Glc-Cer; Globoside; Glycocholate.

Boundary reactions, extracellular space, both ways: Gd1Beta; Gd1C; Guanosine-5'-Diphosphate; 5-L-Glutamyl-L-Alanine; (S)-Glycerate; Glycogen, Structure 2 (Glycogenin-1,6-{7[1,4-Glc], 4[1,4-Glc]}); Glycogen, Structure 4 (Glycogenin-1,6-{2[1,4-Glc], [1,4-Glc]}); Glycogen, Structure 5 (Glycogenin-2[1,4-Glc]); Guanosine-5'-Monophosphate; Gp1C; Gp1C Alpha; Gq1B; Gq1Balpha; Guanosine; Gt1A; Glutathione Disulfide (Oxidized Glutathione); Reduced Glutathione; Guanosine-5'-Triphosphate; Hydrogen Peroxide; Hyaluronan; Hyaluronan Biosynthesis, Precursor 1; Bicarbonate; Umbelliferone; Hexadecanoate (N-C16:0); Hexadecenoate (N-C16:1); 4-Hydroxyestradiol; Cerotic Acid; Histamine; L-Homoserine; Margaric Acid; Heparan Sulfate Proteoglycan; 6 Alpha Hydroxy Taxol/ 6 Alpha Hydroxy Paclitaxel; Iodide; Inosine-5'-Diphosphate; Inosine-5'-Monophosphate; Myo-Inositol; Keratan Sulfate I; Keratan Sulfate I, Degradation Product 1; Keratan Sulfate Ii (Core 2-Linked); Keratan Sulfate Ii (Core 4-Linked); (R)-Lactate; L-Cystine; Leukotriene A4; Leukotriene B4; Leukotriene C4; Leukotriene D4; Leukotriene E4; Leukotriene F4; Lignocerate; Limonene; Lipoate; Linoelaidic Acid (All Trans C18:2); Linoleate; Alpha-Linolenate; Gamma-Linolenate; 1-Acyl-Sn-Glycero-3-Phosphocholine; Monoacylglycerol 2; Methanol; 3-Mercaptolactate-Cysteine Disulfide; Methylglyoxal; N-Acetyl-Beta-D-Glucosaminyl-1,2-Alpha-D-Mannosyl-1,3-(N-Acetyl-Beta-D-Glucosaminyl-1,2-Alpha-D-Mannosyl-1,6)-(N-Acetyl-Beta-D-Glucosaminyl-1,4)-Beta-D-Mannosyl-1,4-N-Acetyl-Beta-D-Glucosaminyl-R; Nicotinamide Adenine Dinucleotide; Nicotinamide Adenine Dinucleotide Phosphate; Nicotinamide; Nifedipine; Nitric Oxide; Naphthalene; Norepinephrine; Sulfate Derivative Of Norepinephrine; Nervonic Acid; Superoxide; 9-O-Acetylated Gd3; 9-O-Acetylated Gt3; Octadecanoate (N-C18:0); Octadecenoate (N-C18:1); Octanoate (N-C8:0); Omeprazole; Naphthalene Epoxide; Oxalate; 1-Alkyl 2-Acteylglycerol 3-Phosphocholine; Phosphatidylcholine; Phosphatidylethanolamine; Peptidyl-L-Lysine; Perillyl Alcohol; Phosphatidylglycerol; (2S)-4-Carbamoyl-2-(2-Phenylacetamido)Butanoate; Phylloquinone; Phytanate; Progesterone; Prostaglandin D2; Prostaglandin E1; Prostaglandin E2; Prostaglandin F2Alpha; Phosphatidylserine; Pentadecanoic Acid; D-Ribitol; Fatty Acid Retinol; Retinol; 9-Cis-Retinol; 11-Cis-Retinol; All-Trans-Retinoate; Retinoyl Glucuronide; R Total; R Total 2 Position; R Total 3 Position; Pa6; De-Fuc Form Of Pa6; Sarcosine; (S)-3-Sulfonatolactate; Sphingosylphosphorylcholine; (2S,3R)-2-Azaniumyl-3-Hydroxyoctadecyl Phosphate; Sphingosine 1-Phosphate; Serotonin; Starch, Structure 1 (1,6-{7[1,4-Glc], 4[1,4-Glc]}); Starch, Structure 2 (1,6-{2[1,4-Glc], [1,4-Glc]}); Stearidonic Acid C18:4, N-3; Triglyceride; D-Tagatose; Paclitaxel; Taurocholic acid; Thiocyanate; Taurochenodeoxycholate; 6Z,9Z,12Z,15Z,18Z,21Z-Tetracosahexaenoic Acid; 9Z,12Z,15Z,18Z,21Z-Tetracosapentaenoic Acid; 6Z,9Z,12Z,15Z,18Z-Tetracosapentaenoic Acid; 9Z,12Z,15Z,18Z-Tetracosatetraenoic Acid; 5,6,7,8-Tetrahydrofolate; Thiamin Monophosphate; Thiamine-Triphosphate; Thymine; L-Thyroxine; Timnodonic Acid C20:5, N-3; Tolbutamide; 3,3,5-Triiodo-L-Thyronine; Triiodothyronine Sulfate; Testosterone; Testosterone 3-Glucosiduronic Acid; Testosterone Sulfate; Thiosulfate; Tetradecanoic Acid; Thromboxane A2; Tyramine O-Sulfate; Tyr-194 Of Apo-Glycogenin Protein (Primer For Glycogen Synthesis); Uridine Diphosphate; Uridine-5'-Monophosphate; Urate; Uridine-5'-TrIphosphate; Vaccenic Acid; Calciol; Omega Hydroxy Dodecanoate (N-C12:0).

Boundary reactions, extracellular space, both ways: Omega Hydroxy Hexadecanoate (N-C16:0); W Hydroxy Testosterone; Omega Hydroxy Tetradecanoate (N-C14:0); Cholesterol Ester; Cholesterol Ester; (24S)-7Alpha,24-Dihydroxycholesterol; 7Alpha,25-Dihydroxycholesterol; 7Alpha,27-Dihydroxycholesterol; Xylitol; (+)-Gama-Tocopherol; 4-Aminobutanal; N-Acetyl-D-Mannosamine; 7,8-Dihydroneopterin 3-Triphosphate; Cytidine-5'-Triphosphate; Dgmp; Deoxyguanosine-5'-Triphosphate; Glycerone; Dihydroxyacetone Phosphate; Deoxythymidine-5'-Phosphate; Deoxythymidine-5'-Triphosphate; Flavin Adenine Dinucleotide Oxidized; Formaldehyde; D-Glucose 1-Phosphate; Isomaltose, Brachiose; Hydrosulfide; 4-Nitrophenyl-Phosphate; Dihydroneopterin; 3-Keto-Beta-D-Galactose; Lactose-6P; Galactosylglycerol; 3-Ketolactose; Gamma-Glutamyl-Beta-Cyanoalanine; Uroporphyrinogeni; Coproporphyrinogen I; Gamma-Glutamyl-3-Aminopropiononitrile; Gm2-Pool; Gm1-Pool; Iinosine-5'-Triphosphate; Orotate; 5-Phospho-Alpha-D-Ribose 1-Diphosphate; Pyridoxal 5-Phosphate; Uridine-5'-Diphosphate-Glucose; Sulfite; Spermine; Prostaglandin H2; Prostaglandin I2; Cytidine-5'-DIphosphate; Deoxythymidine-5'-Diphosphate; L-3-Cyanoalanine; Apoa1; L-Citrulline; Xanthurenic Acid; Chitobiose; Chenodeoxycholate; Taurolithocholate; Glycolithocholate; Tauroursodeoxycholate; Glycoursodeoxycholate; Sulfochenodeoxycholate; Lithocholate; Ursodeoxycholate; Sulfoglycolithocholate; Sulfotaurolithocholate; 3,3',5'-Triiodothyronine; 9S,11,15S-Trihydroxy-Thromboxa-5Z,13E-Dien-1-Oic Acid; Prostaglandin-A1; Prostaglandin-A2; Prostaglandin-B1; Prostaglandin-B2; Prostaglandin-C1; Prostaglandin-C2; Prostaglandin-E3; Prostaglandin-G2; Malonyl Coenzyme A; Arachidoyl Coenzyme A; Coenzyme A; 3-Oxodocosanoyl Coenzyme A; Spermine Monoaldehyde; Spermidine Monoaldehyde 2; Spermidine Dialdehyde; Spermine Dialdehyde; Spermidine Monoaldehyde 1; Maltopentaose; Beta-Casomorphin; Beta-Casomorphin (1-6); Neocasomorphin; Neocasomorphin (1-5); Apelin-13; Apelin (1-12); Maltoheptaose; Maltodecaose; Maltononaose; Cyanosulfurous Acid Anion; Cyanate; 2,3-Cyclic Uridine-5'-Monophosphate; 3-Uridine-5'-Monophosphate; Kinetensin; Kinetensin 1-7; Kinetensin 1-8; Neuromedin N; Neuromedin N (1-4); Kinetensin 1-3; Kinetensin 4-8; N-Acetyl-Seryl-Aspartyl-Lysyl-Proline; N-Acetyl-Seryl-Aspartate; Lysyl-Proline; Hypochlorous Acid; Nitryl Chloride; Gama-Cehc-Glucuronide; Gama-Carboxyethyl-Hydroxychroman; Uridine-5'-Diphosphate-D-Galactose; N-Acylsphingosine; D-Galactosyl-N-Acylsphingosine; Alloxan; Cytidine-5'-Diphosphate-Ethanolamine; 1,2-Diacyl-Sn-Glycerol (Didodecanoyl, N-C12:0); Alpha-Cehc-Glucuronide; 3'-Carboxy-Alpha-Chromanol; (5Z,9E,14Z)-(8Xi,11R,12S)-11,12-Epoxy-8-Hydroxyicosa-5,9,14-Trienoate; 3-Hydroxy Butyryl Carnitine; 3-Hydroxydodecanoylcarnitine; 3-Hydroxydecanoylcarnitine; 3-Hydroxyhexadecenoylcarnitine; 3-Hydroxyhexadecanoylcarnitine; 3-Hydroxy-Isovaleryl Carnitine; 3-Hydroxyoctadecadienoylcarnitine; 3-Hydroxyoctadecanoyl Carnitine; 3-Hydroxy-Octadecenoyl Carnitine; 3-Hydroxy-Tetradecanoyl Carnitine; 3-Hydroxy Tetradecenoyl-7-Carnitine; 3-Hydroxy Trans7,10-Hexadecadienoyl Carnitine; 3-Hydroxy Trans5,8Tetradecadienoyl Carnitine; Decenoyl Carnitine; Decanoyl Carnitine; Sebacoyl Carnitine; Dodecanedioyl Carnitine; Hexadecanedioic Acid Mono-L-Carnitine Ester; Malonyl Carnitine; Butyryl Carnitine; Succinyl Carnitine; Tiglyl Carnitine; Glutaryl Carnitine; Hexanoyl Carnitine; Adipoyl Carnitine; Octenoyl Carnitine; Octanoyl Carnitine; Suberyl Carnitine; Dodecenoyl Carnitine; Lauroyl Carnitine; Decadienoyl Carnitine.

Boundary reactions, extracellular space, both ways: 13-Docosenoate; Docosanoic Acid; Docosanedioicacid; Isovaleryl Carnitine; Tetradecadienoyl Carnitine; Tetradecenoyl Carnitine; Trans-4-Hydroxy-L-Proline; D-Alanyl-D-Alanine; Beta-Glucans; Carnosine; Deoxycholate; Beta Glucan-Glycocholate Complex; Beta Glucan-Taurocholic Acid Complex; Beta Glucan-Taurodeoxycholic Acid Complex; Glycyl-Glycine; Glycylsarcosine; Gums; Guar Gum-Deoxyxholic Acid Complex; Guar Gum-Glycocholate Complex; Guar Gum-Taurocholic Acid Complex; Leucyl-Glycine; Leucylleucine; Pectin; Pectin-Deoxycholic Acid Complex; Pectin-Glycocholate Complex; Pectin-Taurocholic Acid Complex; Psyllium; Psillium-Glycocholic Acid Complex; Psyllium-Taurocholic Acid Complex; Psyllium-Taurodeoxycholic Acid Complex; S-Sulfo-L-Cysteine; Taurodeoxycholic Acid; Cysteamine; Dephospho Coenzyme A; Flavin Mononucleotide; Hypotaurine; Hydroxide Ion; Pantetheine 4-Phosphate; Pantetheine; Ubiquinone-10; Ubiquinol-10; 3-(4-Hydroxyphenyl)Pyruvate; 3-Methyl-2-Oxobutanoate; 3-Methyl-2-Oxopentanoate; 4-Methyl-2-Oxopentanoate; 5-Methylthioadenosine; 5-Oxoprolinate; S-Adenosyl-L-Homocysteine; 5-Amino-1-(5-Phospho-D-Ribosyl)Imidazole-4-Carboxamide; Anthranilate; N-Carbamoyl-L-Aspartate; L-Iduronate; 2-Phospho-D-Glycerate; 5-Hydroxyindoleacetate; N-Carbamoyl-Beta-Alaninate; Choline Phosphate; Creatinine; L-Cystathionine; Deoxycytidylic Acid; N,N-Dimethylglycine; Ethanolamine Phosphate; Glycerophosphocholine; D-Glyceraldehyde; Guanidinoacetic Acid; L-Homocysteine; Isocitric Acid; Kynurenic Acid; L-2-Aminoadipate; L-Kynurenine; Phosphoenolpyruvate; Quinolinic Acid; Xanthylic Acid; Xanthosine; 3-Phospho-D-Glycerate; 3-Hydroxyanthranilate; Uridine-5'-Diphosphate-Glucuronate; 3-Hydroxy-L-Kynurenine; Nicotinate D-Ribonucleotide; Orotidine 5'-Phosphate; Glycerol 3-Phosphate; L-Arginosuccinic Acid; O-Acetylcarnitine; O-Propanoylcarnitine; 6Z,9Z-Octadecadienoylcarnitine; L-Oleoylcarnitine; O-Octadecanoyl-R-Carnitine; L-Palmitoylcarnitine; Palmitoleoyl-Carnitine; 3-Methyl-Thio-Propionate; 8,9-Epoxyeicosatrienoic Acid; 12-Hydroperoxyeicosa-5,8,10,14-tetraenoate; 15S-Hydroperoxyeicosatetraenoate; 15-Keto-Prostaglandin F2A; 21-Hydroxypregnenolone; 2-Oxoadipate; 3-(4-Hydroxyphenyl)Lactate; 3-Hydroxy-2-Methylpropanoate; 3-Hydroxypropionate; 3-(3-Hydroxy-Phenyl)Propionate Hydroxy Derivative Glucuronide; 3-Methylhistidine; 3-Ureidoisobutyrate; 4-Acetamidobutanoate; 4-(Trimethylammonio)Butanoate; 5,6-Dihydrothymine; 5,6-Dihydrouracil; 5(S)-Hydroperoxyeicosatetraenoic Acid; Cholesta-5,7-Dien-3Beta-Ol; Acetyl-Glycine; Acetyl-L-Lysine; N(2)-Acetyl-L-Ornithine; Acetyl-Threonine; Adipic Acid; 2-Hydroxyadipic Acid; S-Adenosyl-L-Methionine; 19-Hydroxyandrost-4-Ene-3,17-Dione; O-Arachidonoyl Ethanolamine; Biliverdin; (S)-2-Aminobutanoate; N-Acetylmethionine; 13-L-Hydroperoxylinoleic Acid; 5-Hydroxyeicosatetraenoate; Prostaglandin J2; Lipoxin A4; Lipoxin B4; Anandamide; 5,6-Epoxy-8,11,14-eicosatrienoic Acid; 11,12-Epoxyeicosatrienoic Acid; 14,15-Epoxy-5,8,11-Eicosatrienoic Acid; 9,10-Epoxyoctadecenoic acid (9(10)-EpOME); (9Z)-12,13-Epoxyoctadecenoic acid (12(13)-EpOME); 6-Oxo-Prostaglandin F1Alpha; 5Beta-Cholestane-3Alpha,7Alpha,12Alpha,24S,25-Pentol; N-Acetyl-L-Asparagine; Beta-Hydroxy-Beta-Methylbutyrate; 3-O-Methyldopa; 6-Trans-Leukotriene B4 (5S,12R-Dihydroxy-6E,8E,10E,14Z-Eicosatetraenoic Acid); 15-Hydroxy-(8Z,11Z,13E)-Eicosatrienoate; 15-Deoxy-Pgd2; Androsterone Sulfate; 5,12,20-Trihete; 15(S)-(15R)-15-Hydroxyeicosa-5Z,8Z,11Z,13E,17Z-Pentaenoate; Leukotriene B5; 14,15-Dihete; Cortisone; C12:0-Ethanolamide, Didecanoyl Ethanolamide; Dihomo-Gamma-Linolenoyl Ethanolamide; Docosahexaenoyl Ethanolamide; Docosatetraenoyl Ethanolamide (22:4, Delta 7, 10, 13, 16); Dodecanedioic Acid; Elaidic carnitine.

Boundary reactions, extracellular space, both ways: N-Formimidoyl-L-Glutamate; Methylmalonate; Heptadecanoyl Thanolamide (C17:0); Hexadecenoyl Ethanolamide, C16:1-Ethanolamide (Delta 9); Hexadecanediocacid; Homogentisate; Homocarnosine; Homocitrulline; Hexanoyl Coenzyme A (N-C6:0Coenzyme A); W-Carboxy Leukotriene B4; W-Hydroxyl Leukotriene B4; Linoleoyl Ethanolamide; Linoleyl Carnitine; L-Pipecolic Acid; 1-Arachidonoyl Glycerol; 1-Linoleoylglycerol; 1-Oleoylglycerol; 1-Palmitoylglycerol; 1-Stearoylglycerol; (R)-Mevalonate; 1D-Myo-Inositol 1-Phosphate; N-Acetyl-L-Aspartate; N-(Omega)-Hydroxyarginine; Oleoyl Ethanolamide; 1-Arachidonoylglycerophosphoinositol; 1-Palmitoylglycerophosphoinositol; 1-Stearoylglycerophosphoinositol; 2-Linoleoylglycerophosphocholine; 2-Oleoylglycerophosphocholine; 2-Palmitoylglycerophosphocholine; 2-Stearoylglycerophosphocholine; 1-Arachidonoyl-Glycero-3-Phosphocholine; 1-Docosahexaenoylglycerophosphocholine; 1-Eicosadienoylglycerophosphocholine (Delta 11,14); 1-Eicosatrienoylglycerophosphocholine (Delta 11, 14, 17); 1-Heptadecanoylglycerophosphocholine; 1-Linoleoylglycerophosphocholine (Delta 9,12); 1-Myristoylglycerophosphocholine; 1-Pentadecanoylglycerophosphocholine, Sn1-Lpc (15:0); 1-Octadeca-Trienoylglycerophosphocholine, Sn1-Lpc (18:3, Delta 9, 12, 15); 1-Octadeca-Trienoylglycerophosphocholine, Sn1-Lpc (18:3, Delta 6, 9, 12); 1-Nonadecanoylglycerophosphocholine, Sn1-Lpc (19:0); 1-Eicosenoylglycerophosphocholine (Delta 11) ,Sn1-Lpc (20:1); 1-Dihomo-Linolenoylglycerophosphocholine (20:3, Delta 8, 11, 14), Lysopc A C20:3; 1-Eicosatetraenoylglycerophosphocholine (Delta 8, 11, 14, 17), Sn1-Lpc (20:4); 1-Eicosapentenoylglycerophosphocholine (Delta 5, 8, 11, 14, 17), Sn1-Lpc (20:5); 1-Docosatetraenoylglycerophosphocholine (Delta 7, 10, 13, 16), Sn1-Lpc (22:4); 1-Docosapentenoylglycerophosphocholine (Delta 7, 10, 13, 16, 19), Sn1-Lpc (22:5)-W3; 1-Docosapentenoylglycerophosphocholine (Delta 4, 7, 10, 13, 16), Sn1-Lpc (22:5)-W6; 1-Docosahexenoylglycerophosphocholine (Delta 4, 7, 10, 13, 16, 19), Sn1-Lpc (22:6); 1-Lignocericylglycerophosphocholine (24:0), Lysopc A C24; Lysopc A C26:1 (Delta 5); Lysopc A C28:0; Lysopc A C28:1 (Delta 5); 1-Oleoylglycerophosphocholine (Delta 9); 1-Palmitoylglycerophosphocholine; 1-Palmitoleoylglycerophosphocholine (Delta 9); 1-Stearoylglycerophosphocholine; Erythro-5-Hydroxy-L-Lysine; 1-Didecanoylglycerophosphoethanolamine (C12:0 Pe); 1-Tridecanoylglycerophosphoethanolamine (C13:0 Pe); 1-Myristoylglycerophosphoethanolamine (C14:0 Pe); 1-Pentadecanoylglycerophosphoethanolamine (C15:0 Pe); 1-Hexadecenoylglycerophosphoethanolamine (C16:1 Pe, Delta 9); 1-Heptadecanoylglycerophosphoethanolamine (C17:0 Pe); 1-Eicosatrienoylglycerophosphoethanolamine (Delta 11, 14, 17), Lpe (20:3); 1-Docosatetraenoyglycerophosphoethanolamine (22:4, Delta 7, 10, 13, 16); 1-Docosahexenoylglyceroethanolamine (Delta 4, 7, 10, 13, 16, 19), Lpe (22:6); 2-Linoleoylglycerophosphoethanolamine; 1-Arachidonoyl-Sn-Glycero-3-Phosphoethanolamine; 1-Dihomo-Linolenoylglycerophosphoethanolamine (20:3, Delta 8, 11, 14); 1-Linoleoylglycerophosphoethanolamine (Delta 9,12); Pentadecanoyl Thanolamide (C15:0); 1-Oleoylglycerophosphoethanolamine (Delta 9); 1-Palmitoylglycerophosphoethanolamine; 1-Stearoylglycerophosphoethanolamine; Palmitoylethanolamide; L-Saccharopinate; Sebacicacid; Sm (D18:0/24:1), Sphingomyelin; Sm (D18:1/14:0), Sphingomyelin; Sm (D18:1/15:0), Sphingomyelin; Sm (D18:1/16:0), Sphingomyelin; Sm (D18:1/16:1), Sphingomyelin; Sm (D18:1/17:0), Sphingomyelin; Sm (D18:1/18:0), Sphingomyelin; Sm (D18:1/18:1), Sphingomyelin; Sm (D18:1/20:0), Sphingomyelin; Sm (D18:1/20:1), Sphingomyelin; Sm (D18:1/21:0), Sphingomyelin; Sm (D18:1/22:0), Sphingomyelin; Sm (D18:1/22:1), Sphingomyelin; Sm (D18:1/23:0), Sphingomyelin; Sm (D18:0/24:0), Sphingomyelin; Sm (D18:0/25:0), Sphingomyelin; Stearoyl Ethanolamide; Suberic Acid; Cia-5,8, Tetradecadienoic Acid; C14:0-Ethanolamide, Tetradecanoyl Ethanolamide; L-Threonate; N6,N6,N6-Trimethyl-L-Lysine; Tridecanoyl Thanolamide (C13:0); Tetradecenoylcarnitine(5); Thromboxane B2; Urocanate; W-Hydroxyl Arachidonic Acid; 1-Vaccenoyl-Cholesterol, Cholesterol-Ester (18:1, Delta 11); 1-Linoleoyl-Cholesterol, Cholesterol-Ester (18:2, Delta 9, 12); 1-Gamma-Linolenoyl-Cholesterol, Cholesterol-Ester (18:3, Delta 6, 9, 12); Cholesteryl Arachidonate, Cholesterol-Ester (20:4, Delta 5,8,11,14); 1-Timnodnoyl-Cholesterol, Cholesterol-Ester (20:5, Delta 5,8,11,14,17); Cholesteryl Docosahexanoate, Cholesterol-Ester (22:6, Delta 4,7,10,13,16,19); Acetyl Isoleucine (Chemspider Id: 9964364); N-Acetylleucine; Acetylhomoserine; Phenylacetylglycine; Estriol; 3-(3-Hydroxy-Phenyl)Propionate; 3-Methoxytyramine; 5-Amino-4-Oxopentanoate; D-Arabitol; N-Acetyl-L-Glutamate; Allantoin; 11-Cis-Eicosenoate; Dodecanoic Acid; D-Glycerate; Glycerol 2-Phosphate; Glycolate; L-Cysteic Acid; Oxaloacetate; Phenylacetate; Phenyllactate; O-Phospho-L-Serine; 9E-Tetradecenoic Acid (N-C14:1); N-Benzoylglycinate; Phenylacetylglycine; Benzoate; P-Cresol; P-Cresol Sulfate; L-Normetanephrine; Metanephrine; 16Alpha-Hydroxyestrone; Retinal; Maltotetraose; 1-Methylnicotinamide; L-Prolinylglycine; 6,7-Dihydrobiopterin; 5,6,7,8-Tetrahydrobiopterin; Adenosine-5'-Diphosphate-Ribose; Alanyl-Arginyl-Cysteine.